Model Exported from COBRA Toolbox (hongzhonglu/yeast_GEM_multi_omics_analysis): genome-scale metabolic model of Saccharomyces cerevisiae S288C
File BY4741_Unstressed_1784042189_BY3.xml in the GitHub repository hongzhonglu/yeast_GEM_multi_omics_analysis.

The model has 2262 reactions, 2186 metabolites and 718 genes. Metabolites by compartment: cytoplasm 2186.

Subsystems (reactions, genes):
- Exchange reaction: 273, 0
- SLIME reaction: 188, 0
- Transport [c, e]: 181, 86
- Glycerophospholipid metabolism: 114, 21
- Transport [c, m]: 105, 19
- Transport [erm, lp]: 78, 0
- Transport [c, erm]: 72, 3
- Purine metabolism: 61, 38
- Pyrimidine metabolism: 51, 26
- Transport [c, n]: 49, 0
- Glycerolipid metabolism: 44, 18
- Transport [ce, erm]: 44, 0
- Transport [er, g]: 40, 0
- Transport [erm, vm]: 40, 0
- Transport [c, lp]: 34, 0
- Transport [c, ce]: 31, 8
- Inositol phosphate metabolism: 30, 7
- Transport [erm, mm]: 30, 0
- Terpenoid backbone biosynthesis: 28, 10
- Transport [c, v]: 28, 5
- Transport [c, p]: 28, 2
- Transport [c, er]: 27, 3
- Glycine, serine and threonine metabolism: 26, 21
- Glycolysis / gluconeogenesis: 25, 39
- Transport [erm, gm]: 24, 0
- tRNA metabolism: 23, 24
- Cysteine and methionine metabolism: 22, 24
- Biosynthesis of unsaturated fatty acids: 22, 8
- Phenylalanine, tyrosine and tryptophan biosynthesis: 20, 14
- Valine, leucine and isoleucine metabolism: 19, 9
- Steroid biosynthesis: 19, 15
- Arginine and proline metabolism: 19, 11
- Fatty acid biosynthesis: 17, 10
- Fatty acid degradation: 16, 4
- Citrate cycle (TCA cycle): 15, 20
- Transport [c, g]: 15, 3
- Transport [c, mm]: 14, 0
- Sulfur metabolism: 13, 12
- Nicotinate and nicotinamide metabolism: 13, 12
- Pentose phosphate pathway: 13, 19
- Thiamine metabolism: 13, 7
- Transport [c, vm]: 13, 0
- Fatty acid ester pathway: 13, 16
- Porphyrin and chlorophyll metabolism: 12, 21
- Oxidative phosphorylation: 12, 55
- Histidine metabolism: 11, 8
- Riboflavin metabolism: 11, 9
- Complex alcohol metabolism: 11, 12
- Folate biosynthesis: 11, 10
- Tyrosine metabolism: 10, 7
- Sphingolipid metabolism: 10, 2
- Starch and sucrose metabolism: 9, 22
- Pantothenate and coa biosynthesis: 9, 10
- Alanine, aspartate and glutamate metabolism: 9, 10
- Growth: 9, 0
- Dipeptidases: 9, 0
- Lysine metabolism: 8, 13
- Tryptophan metabolism: 8, 8
- One carbon pool by folate: 8, 5
- Arginine biosynthesis: 8, 7
- N-glycan biosynthesis: 8, 19
- Glutathione metabolism: 8, 15
- Transport [erm, n]: 8, 0
- Transport [vm, gm]: 8, 0
- Transport [vm, ce]: 8, 0
- Pyruvate metabolism: 7, 14
- Glyoxylate and dicarboxylate metabolism: 7, 3
- Galactose metabolism: 7, 4
- Alternate carbon metabolism: 6, 2
- Transport [c, gm]: 6, 0
- Vitamin b6 metabolism: 5, 5
- Fructose and mannose metabolism: 5, 5
- Butanoate metabolism: 5, 5
- Pentose and glucuronate interconversions: 5, 1
- Amino sugar and nucleotide sugar metabolism: 5, 7
- Sphingoglycolipid metabolism: 5, 3
- Transport [p, m]: 5, 0
- Ubiquinone and other terpenoid-quinone biosynthesis: 4, 2
- Phenylalanine metabolism: 4, 7
- Beta-alanine metabolism: 4, 3
- Transport [erm, er]: 4, 0
- Transport [m, mm]: 4, 2
- Nitrogen metabolism: 3, 0
- Transport[c, e]: 3, 1
- Cellular response to anaerobic conditions: 2, 1
- Glycosylphosphatidylinositol (gpi)-anchor biosynthesis: 2, 3
- C5-branched dibasic acid metabolism: 2, 0
- Superoxide metabolism: 2, 2
- Taurine and hypotaurine metabolism: 2, 0
- Biotin metabolism: 1, 0
- Propanoate metabolism: 1, 0
- Transport [m, v]: 1, 2

Biomass reaction biomass pseudoreaction: 55.3 ATP + 55.3 H2O + lipid + protein + carbohydrate + RNA + DNA + cofactor + ion => 55.3 ADP + biomass + 55.3 H+ + 55.3 phosphate